One subsystem of Path2Models BMID000000141330, a genome-scale metabolic model of Aromatoleum aromaticum (strain EbN1): 11 reactions and 14 genes.
The model assigns no subsystems; reactions are grouped by the KEGG pathway of their KEGG reaction, so a group may be only a fragment of its pathway. Arrows are two-way because the pipeline did not curate directions.

- 2 H(+) + 3 H2O + 3 NADP(+) + hydrogen selenide ⇌ 5 H(+) + selenous acid + 3 NADPH in the intracellular. Hydrogen selenide:NADP+ oxidoreductase (EC 1.8.1.2, 1.8.1.9), encoded by ebA1986 or ebA7042.
- H(+) + selenous acid + 4 glutathione ⇌ glutathione disulfide(2-) + 3 H2O + selenodiglutathione(2-) in the intracellular. R09367, no gene assigned.
- H2O + ATP + hydrogen selenide ⇌ H(+) + selenophosphate + AMP + phosphate in the intracellular. ATP:selenide, water phosphotransferase (EC 2.7.9.3), encoded by ebA6817 or MetaCyc_GJTA_3949_MONOMER.
- H(+) + phosphate + L-selenocysteinyl-tRNA(Sec) ⇌ selenophosphate + L-seryl-tRNA(Sec) in the intracellular. selenophosphate:L-seryl-tRNASec selenium transferase (EC 2.9.1.1), no gene assigned.
- H(+) + L-alanine zwitterion + an oxidized electron acceptor + hydrogen selenide ⇌ AH2 + L-selenocysteine zwitterion in the intracellular. L-selenocysteine selenide-lyase (L-alanine-forming) (EC 4.4.1.16), encoded by ebA6367.
- 2 H(+) + selenic acid + ATP ⇌ 2 H(+) + diphosphate(3-) + adenosine 5'-phosphoselenate in the intracellular. ATP:selenate adenylyltransferase (EC 2.7.7.4), encoded by ebA2625 or ebA2628 or MetaCyc_GJTA_1497_MONOMER or MetaCyc_GJTA_1495_MONOMER.
- diphosphate(3-) + AMP + Sem-tRNA(Met) ⇌ L-selenomethionine + ATP + tRNA(Met) in the intracellular. Selenomethionine:tRNAMet ligase (AMP-forming) (EC 6.1.1.10), encoded by ebA4404.
- 5 H(+) + L-selenomethionine + tetrahydropteroyltri-L-glutamate(4-) ⇌ 5 H(+) + selenohomocysteine + 5-methyltetrahydropteroyltri-L-glutamate(4-) in the intracellular. 5-methyltetrahydropteroyltri-L-glutamate:L-selenohomocysteine Se-methyltransferase (EC 2.1.1.13, 2.1.1.14), encoded by ebA3184.
- 2 H(+) + NH4(+) + pyruvate + selenohomocysteine ⇌ 2 H(+) + L-selenocystathionine + H2O in the intracellular. Selenocystathionine L-homocysteine-lyase (deaminating) (EC 4.4.1.8), encoded by ebA3862 or ebA4598 or MetaCyc_GJTA_2636_MONOMER.
- H2O + Se-methyl-L-selenocysteine zwitterion ⇌ NH4(+) + pyruvate + methylselenol in the intracellular. Se-methyl-L-selenocysteine methaneselenol-lyase (deaminating; pyruvate-forming) (EC 4.4.1.16), encoded by ebA6367.
- 2 H2O + 2 NADP(+) + methylselenol ⇌ 2 H(+) + Methylselenic acid + 2 NADPH in the intracellular. methaneselenol:NADP+ oxidoreductase (EC 1.8.1.9), encoded by ebA1986 or ebA7042.

Genes: ebA1986, ebA7042, ebA6817, MetaCyc_GJTA_3949_MONOMER, ebA4404, ebA6367, ebA2625, ebA2628, MetaCyc_GJTA_1497_MONOMER, MetaCyc_GJTA_1495_MONOMER, ebA3862, ebA4598, MetaCyc_GJTA_2636_MONOMER, ebA3184

Subsystem: Selenocompound metabolism